iCN718 strain model 470.3351: Pyruvate metabolism
Organism: Acinetobacter baumannii strain 470.3351
19 reactions and 28 genes.

1. Malic enzyme (NAD) (ME1), EC 1.1.1.38, 1.1.1.39
   L-Malate + Nicotinamide adenine dinucleotide => CO2 + Nicotinamide adenine dinucleotide - reduced + Pyruvate  (cytosol)
   Genes: ABAYE3731 or ABAYE1138

2. Phosphoenolpyruvate synthase (PPS), EC 2.7.9.2
   ATP C10H12N5O13P3 + H2O + Pyruvate => AMP C10H12N5O7P + 2 H+ + Phosphoenolpyruvate + Phosphate  (cytosol)
   Genes: ABAYE1391

3. Phosphoenolpyruvate carboxylase (PPC), EC 4.1.1.31
   CO2 + H2O + Phosphoenolpyruvate => H+ + Oxaloacetate + Phosphate  (cytosol)
   Genes: ABAYE0028

4. Phosphoenolpyruvate carboxykinase (GTP) (PEPCK_re), EC 4.1.1.32
   GTP C10H12N5O14P3 + Oxaloacetate <=> CO2 + GDP C10H12N5O11P2 + Phosphoenolpyruvate  (cytosol)
   Genes: ABAYE0818

5. ITPOXAL
   ITP C10H11N4O14P3 + Oxaloacetate <=> CO2 + IDP C10H11N4O11P2 + Phosphoenolpyruvate  (cytosol)

6. D-lactate dehydrogenase (LDH_D), EC 1.1.1.28
   D-Lactate + Nicotinamide adenine dinucleotide <=> H+ + Nicotinamide adenine dinucleotide - reduced + Pyruvate  (cytosol)
   Genes: ABAYE3796

7. L-lactate dehydrogenase (LDH_L), EC 1.1.1.27
   L-Lactate + Nicotinamide adenine dinucleotide <=> H+ + Nicotinamide adenine dinucleotide - reduced + Pyruvate  (cytosol)
   Genes: lldD

8. L24DC
   CO2 + Pyruvate <=> Enol-oxaloacetate  (cytosol)
   Genes: ABAYE1027

9. Malic enzyme (NADP) (ME2), EC 1.1.1.40
   L-Malate + Nicotinamide adenine dinucleotide phosphate => CO2 + Nicotinamide adenine dinucleotide phosphate - reduced + Pyruvate  (cytosol)
   Genes: ABAYE3731 or ABAYE1138

10. (S)-Malate:(acceptor) oxidoreductase (DMALRED), EC 1.1.5.4
   Flavin adenine dinucleotide oxidized + L-Malate => Flavin adenine dinucleotide reduced + Oxaloacetate  (cytosol)
   Genes: ABAYE2869

11. Aldehyde dehydrogenase (acetaldehyde, NADP) (ALDD2y), EC 1.2.1.-, 1.2.1.4, 1.2.1.5
   Acetaldehyde + H2O + Nicotinamide adenine dinucleotide phosphate <=> Acetate + 2 H+ + Nicotinamide adenine dinucleotide phosphate - reduced  (cytosol)
   Genes: ABAYE1028 or ABAYE1460 or ABAYE2333 or ABAYE2837

12. Acetate kinase (ACKr), EC 2.7.2.1, 2.7.2.15
   Acetate + ATP C10H12N5O13P3 <=> Acetyl phosphate + ADP C10H12N5O10P2  (cytosol)
   Genes: ABAYE3282

13. Phosphotransacetylase (PTAr), EC 2.3.1.8
   Acetyl-CoA + Phosphate <=> Acetyl phosphate + Coenzyme A  (cytosol)
   Genes: ABAYE1138 or ABAYE3283

14. AADb
   Acetate + ATP C10H12N5O13P3 <=> Acetyl-adenylate + Diphosphate  (cytosol)
   Genes: ABAYE0179 or ABAYE1413 or ABAYE3766

15. AADa
   Acetyl-adenylate + Coenzyme A <=> Acetyl-CoA + AMP C10H12N5O7P  (cytosol)
   Genes: ABAYE0179 or ABAYE1413 or ABAYE3766

16. Acetyl-CoA C-acetyltransferase (ACACT1r), EC 2.3.1.9
   2 Acetyl-CoA => Acetoacetyl-CoA + Coenzyme A  (cytosol)
   Genes: ABAYE0629 or ABAYE0638 or ABAYE1916 or ABAYE2307

17. 2-alpha-Hydroxyethylthiamine diphosphate lipoamide (ACLS_d)
   Hydroxy ethyl Thiamin diphosphate + Lipoamide C8H15NOS2 <=> S-Acetyldihydrolipoamide + Thiamine diphosphate  (cytosol)
   Genes: ABAYE0157 or (ABAYE1947 or ABAYE1948)

18. Lactoylglutathione lyase (LGTHL), EC 4.4.1.5
   Reduced glutathione + Methylglyoxal <=> (R)-S-Lactoylglutathione  (cytosol)
   Genes: ABAYE1052

19. Hydroxyacylglutathione hydrolase (GLYOX), EC 3.1.2.6
   H2O + (R)-S-Lactoylglutathione => Reduced glutathione + H+ + D-Lactate  (cytosol)
   Genes: ABAYE1362 or ABAYE1940

Genes: ABAYE1391, ABAYE3796, ABAYE1138, ABAYE3283, ABAYE3282, ABAYE0028, ABAYE3731, ABAYE0629, ABAYE0638, ABAYE1916, ABAYE2307, ABAYE1052, ABAYE1362, ABAYE1940, lldD, ABAYE2869, ABAYE1028, ABAYE1460, ABAYE2333, ABAYE2837, ABAYE0818, ABAYE0179, ABAYE1413, ABAYE3766, ABAYE0157, ABAYE1947, ABAYE1948, ABAYE1027